Thiamine metabolism in Sulfolobus islandicus (strain L.S.2.15 / Lassen #1)
Subsystem of Path2Models BMID000000141205, a genome-scale metabolic model of Sulfolobus islandicus (strain L.S.2.15 / Lassen #1). It holds 10 reactions and 13 genes.
The model assigns no subsystems; reactions are grouped by the KEGG pathway of their KEGG reaction, so a group may be only a fragment of its pathway. Arrows are two-way because the pipeline did not curate directions.

- H2O + Thiamine <=> H(+) + 4-amino-5-hydroxymethyl-2-methylpyrimidine + 5-(2-hydroxyethyl)-4-methylthiazole in the intracellular. Thiamin hydrolase (EC 3.5.99.2), encoded by tenA [LS215_2880]. KEGG R02133.
- 4-amino-5-hydroxymethyl-2-methylpyrimidine <=> 5-amino-1-(5-phosphonato-D-ribosyl)imidazol-3-ium in the intracellular. R03472, encoded by thiC [LS215_0666]. KEGG R03472.
- H(+) + ADP + 4-amino-2-methyl-5-phosphonatomethylpyrimidine(2-) <=> ATP + 4-amino-5-hydroxymethyl-2-methylpyrimidine in the intracellular. ATP:4-amino-5-hydroxymethyl-2-methylpyrimidine 5-phosphotransferase (EC 2.7.1.49), encoded by thiD [LS215_0216] or MetaCyc_GHOW_221_MONOMER. KEGG R03471.
- H(+) + ADP + 4-methyl-5-(2-phosphonatooxyethyl)thiazole(2-) <=> ATP + 5-(2-hydroxyethyl)-4-methylthiazole in the intracellular. ATP:4-methyl-5-(2-hydroxyethyl)-thiazole 2-phosphotransferase (EC 2.7.1.50), encoded by MetaCyc_GHOW_67_MONOMER. KEGG R04448.
- [Enzyme]-S-sulfanylcysteine + C15813 <=> C15814 in the intracellular. R07461, encoded by thiI [LS215_1909]. KEGG R07461.
- 2-Methyl-4-amino-5-hydroxymethylpyrimidine diphosphate + ADP <=> ATP + 4-amino-2-methyl-5-phosphonatomethylpyrimidine(2-) in the intracellular. ATP:4-amino-2-methyl-5-phosphomethylpyrimidine phosphotransferase (EC 2.7.4.7), encoded by thiD [LS215_0216] or MetaCyc_GHOW_221_MONOMER or MetaCyc_GHOW_2371_MONOMER. KEGG R04509.
- H(+) + pyruvate + D-glyceraldehyde 3-phosphate <=> CO(2) + 1-deoxy-D-xylulose 5-phosphate(2-) in the intracellular. 1-Deoxy-D-xylulose-5-phosphate pyruvate-lyase (carboxylating) (EC 2.2.1.7), encoded by MetaCyc_GHOW_2010_MONOMER. KEGG R05636.
- H(+) + 2-Methyl-4-amino-5-hydroxymethylpyrimidine diphosphate + 4-methyl-5-(2-phosphonatooxyethyl)thiazole(2-) <=> diphosphate(3-) + thiamine(1+) monophosphate(2-) in the intracellular. 2-methyl-4-amino-5-hydroxymethylpyrimidine-diphosphate:4-methyl-5-(2-phosphoethyl)-thiazole 2-methyl-4-aminopyridine-5-methenyltransferase (EC 2.5.1.3), encoded by MetaCyc_GHOW_221_MONOMER. KEGG R03223.
- H2O + Thiamine diphosphate <=> H(+) + thiamine(1+) monophosphate(2-) + phosphate in the intracellular. Thiamin diphosphate phosphohydrolase (EC 3.6.1.15), encoded by LS215_RS14735 [LS215_2953] or LS215_RS10000 [LS215_2009]. KEGG R00615.
- ATP + thiamine(1+) monophosphate(2-) <=> ADP + Thiamine diphosphate in the intracellular. ATP:thiamin-phosphate phosphotransferase (EC 2.7.4.16), encoded by LS215_RS10000 [LS215_2009] or LS215_RS14735 [LS215_2953] or MetaCyc_GHOW_2085_MONOMER or MetaCyc_GHOW_2323_MONOMER or MetaCyc_GHOW_2874_MONOMER. KEGG R00617.